A KEGG organism pathway
Organism: Streptomyces armeniacus (Prokaryotes > Bacteria > Actinomycetota > Streptomyces)
Genes are placed on KEGG's reference pathway by orthology. The organism may not use every step.

Reaction sequence 1
Step 1: ADP => dADP. dADP + Thioredoxin disulfide + H2O <=> Thioredoxin + ADP (R02017, EC 1.17.4.1). Catalysed by ribonucleoside-diphosphate reductase alpha chain: DVA86_01460, DVA86_12655; ribonucleoside-diphosphate reductase beta chain: DVA86_01465.
Step 2: dADP <=> dATP. ATP + dADP <=> ADP + dATP (R01137, EC 2.7.4.6). Catalysed by nucleoside-diphosphate kinase: DVA86_17455.
Step 3: New starting compound: GDP => dGDP. dGDP + Thioredoxin disulfide + H2O <=> GDP + Thioredoxin (R02019, EC 1.17.4.1). Catalysed by ribonucleoside-diphosphate reductase alpha chain: DVA86_01460, DVA86_12655; ribonucleoside-diphosphate reductase beta chain: DVA86_01465.
Step 4: dGDP <=> dGTP. ATP + dGDP <=> ADP + dGTP (R01857, EC 2.7.4.6). Catalysed by nucleoside-diphosphate kinase: DVA86_17455.
Step 5: New starting compound: CDP => dCDP. dCDP + Thioredoxin disulfide + H2O <=> Thioredoxin + CDP (R02024, EC 1.17.4.1). Catalysed by ribonucleoside-diphosphate reductase alpha chain: DVA86_01460, DVA86_12655; ribonucleoside-diphosphate reductase beta chain: DVA86_01465.
Step 6: dCDP <=> dCTP. ATP + dCDP <=> ADP + dCTP (R02326, EC 2.7.4.6). Catalysed by nucleoside-diphosphate kinase: DVA86_17455.
Step 7: New starting compound: UDP <=> dUDP. dUDP + Thioredoxin disulfide + H2O <=> Thioredoxin + UDP (R02018, EC 1.17.4.1). Catalysed by ribonucleoside-diphosphate reductase alpha chain: DVA86_01460, DVA86_12655; ribonucleoside-diphosphate reductase beta chain: DVA86_01465.
Step 8: dUDP <=> dUTP. ATP + dUDP <=> ADP + dUTP (R02331, EC 2.7.4.6). Catalysed by nucleoside-diphosphate kinase: DVA86_17455.

Reaction sequence 2
Step 1: UDP <=> dUDP. Reaction R02018 (DVA86_01460, DVA86_12655, DVA86_01465), as in step 7 of reaction sequence 1.
Step 2: dUDP <=> dUTP. Reaction R02331 (DVA86_17455), as in step 8 of reaction sequence 1.
Step 3: dUTP => dUMP. dUTP + H2O <=> dUMP + Diphosphate (R02100, EC 3.6.1.23). Catalysed by dUTP diphosphatase: DVA86_12945.
Step 4: dUMP => dTMP. 5,10-Methylenetetrahydrofolate + dUMP + NADPH + H+ <=> Tetrahydrofolate + dTMP + NADP+ (R06613, EC 2.1.1.148). Catalysed by thymidylate synthase (FAD): DVA86_24810.
Step 5: dTMP => dTDP. ATP + dTMP <=> ADP + dTDP (R02094, EC 2.7.4.9). Catalysed by dTMP kinase: DVA86_14280.
Step 6: dTDP <=> dTTP. ATP + dTDP <=> ADP + dTTP (R02093, EC 2.7.4.6). Catalysed by nucleoside-diphosphate kinase: DVA86_17455.

Reaction sequence 3
Step 1: IMP => Xanthosine 5'-phosphate. IMP + NAD+ + H2O <=> Xanthosine 5'-phosphate + NADH + H+ (R01130, EC 1.1.1.205). Catalysed by IMP dehydrogenase: DVA86_32220, DVA86_32225.
Step 2: Xanthosine 5'-phosphate => GMP. ATP + Xanthosine 5'-phosphate + Ammonia <=> AMP + Diphosphate + GMP (R01230, EC 6.3.5.2). Catalysed by GMP synthase (glutamine-hydrolysing): DVA86_30225. Alternatively: ATP + Xanthosine 5'-phosphate + L-Glutamine + H2O <=> AMP + Diphosphate + GMP + L-Glutamate (R01231, EC 6.3.5.2). Catalysed by GMP synthase (glutamine-hydrolysing): DVA86_30225.
Step 3: GMP <=> GDP. ATP + GMP <=> ADP + GDP (R00332, EC 2.7.4.8). Catalysed by guanylate kinase: DVA86_06825.
Step 4: GDP <=> GTP. ATP + GDP <=> ADP + GTP (R00330, EC 2.7.4.6). Catalysed by nucleoside-diphosphate kinase: DVA86_17455.

Reaction sequence 4
Step 1: UMP <=> UDP. ATP + UMP <=> ADP + UDP (R00158, EC 2.7.4.22). Catalysed by uridylate kinase: DVA86_11830.
Step 2: UDP <=> UTP. ATP + UDP <=> ADP + UTP (R00156, EC 2.7.4.6). Catalysed by nucleoside-diphosphate kinase: DVA86_17455.
Step 3: UTP => CTP. ATP + UTP + Ammonia <=> ADP + Orthophosphate + CTP (R00571, EC 6.3.4.2). Catalysed by CTP synthase: DVA86_27605. Alternatively: ATP + UTP + L-Glutamine + H2O <=> ADP + Orthophosphate + CTP + L-Glutamate (R00573, EC 6.3.4.2). Catalysed by CTP synthase: DVA86_27605.
Step 4: CTP <=> CDP. ATP + CDP <=> ADP + CTP (R00570, EC 2.7.4.6). Catalysed by nucleoside-diphosphate kinase: DVA86_17455.

Reaction sequence 5 (genes listed for only part of it)
Step 1: AMP => IMP. Reaction R00181. No gene is listed for this step.
Step 2: IMP => Inosine. IMP + H2O <=> Inosine + Orthophosphate (R01126, EC 3.1.3.5). Catalysed by 5'-nucleotidase: DVA86_02915, DVA86_34020; 5'-nucleotidase: DVA86_18330.
Step 3: From the substrate of step 1: AMP => Adenosine. AMP + H2O <=> Adenosine + Orthophosphate (R00183, EC 3.1.3.5). Catalysed by 5'-nucleotidase: DVA86_02915, DVA86_34020; 5'-nucleotidase: DVA86_18330.
Step 4: Adenosine => Inosine. Adenosine + H2O <=> Inosine + Ammonia (R01560, EC 3.5.4.4). Catalysed by adenosine deaminase: DVA86_05160, DVA86_28425; purine-nucleoside/S-methyl-5'-thioadenosine phosphorylase / adenosine deaminase: pgeF (DVA86_08330).
Step 5: Inosine <=> Hypoxanthine. Inosine + Orthophosphate <=> Hypoxanthine + alpha-D-Ribose 1-phosphate (R01863, EC 2.4.2.1). Catalysed by purine-nucleoside phosphorylase: DVA86_15585; purine-nucleoside/S-methyl-5'-thioadenosine phosphorylase / adenosine deaminase: pgeF.
Step 6: Hypoxanthine => Xanthine. Hypoxanthine + NAD+ + H2O <=> Xanthine + NADH + H+ (R01768, EC 1.17.1.4). Catalysed by xanthine dehydrogenase YagR molybdenum-binding subunit: DVA86_12185, DVA86_16290; xanthine dehydrogenase YagS FAD-binding subunit: DVA86_12190, DVA86_16295; xanthine dehydrogenase YagT iron-sulfur-binding subunit: DVA86_12195, DVA86_16300.
Step 7: Xanthine => Urate. Xanthine + NAD+ + H2O <=> Urate + NADH + H+ (R02103, EC 1.17.1.4). Catalysed by xanthine dehydrogenase YagR molybdenum-binding subunit: DVA86_12185, DVA86_16290; xanthine dehydrogenase YagS FAD-binding subunit: DVA86_12190, DVA86_16295; xanthine dehydrogenase YagT iron-sulfur-binding subunit: DVA86_12195, DVA86_16300.

Reaction sequence 6
Step 1: IMP => N6-(1,2-Dicarboxyethyl)-AMP. GTP + IMP + L-Aspartate <=> GDP + Orthophosphate + N6-(1,2-Dicarboxyethyl)-AMP (R01135, EC 6.3.4.4). Catalysed by adenylosuccinate synthase: DVA86_03310.
Step 2: N6-(1,2-Dicarboxyethyl)-AMP => AMP. N6-(1,2-Dicarboxyethyl)-AMP <=> Fumarate + AMP (R01083, EC 4.3.2.2). Catalysed by adenylosuccinate lyase: DVA86_15095.
Step 3: AMP <=> ADP. ATP + AMP <=> 2 ADP (R00127, EC 2.7.4.3). Catalysed by adenylate kinase: DVA86_04900.
Step 4: ADP <=> ATP. ATP + NDP <=> ADP + Nucleoside triphosphate (R00331, EC 2.7.4.6). Catalysed by nucleoside-diphosphate kinase: DVA86_17455.

Reaction sequence 7 (genes listed for only part of it)
Step 1: GMP => Guanosine. GMP + H2O <=> Guanosine + Orthophosphate (R01227, EC 3.1.3.5). Catalysed by 5'-nucleotidase: DVA86_02915, DVA86_34020; 5'-nucleotidase: DVA86_18330.
Step 2: Guanosine <=> Guanine. Guanosine + Orthophosphate <=> Guanine + alpha-D-Ribose 1-phosphate (R02147, EC 2.4.2.1). Catalysed by purine-nucleoside phosphorylase: DVA86_15585; purine-nucleoside/S-methyl-5'-thioadenosine phosphorylase / adenosine deaminase: pgeF.
Step 3: Guanine => Xanthine. Reaction R01676. No gene is listed for this step.
Step 4: Xanthine => Urate. Reaction R02103 (DVA86_12185, DVA86_16290, DVA86_12190, DVA86_16295, DVA86_12195, DVA86_16300), as in step 7 of reaction sequence 5.

Further reactions
- Adenine <=> AMP. AMP + Diphosphate <=> Adenine + 5-Phospho-alpha-D-ribose 1-diphosphate (R00190, EC 2.4.2.7). Catalysed by adenine phosphoribosyltransferase: DVA86_06645.
- Hypoxanthine => IMP. IMP + Diphosphate <=> Hypoxanthine + 5-Phospho-alpha-D-ribose 1-diphosphate (R01132, EC 2.4.2.8). Catalysed by hypoxanthine phosphoribosyltransferase: hpt (DVA86_26770).
- GMP => IMP. IMP + Ammonia + NADP+ <=> GMP + NADPH + H+ (R01134, EC 1.7.1.7). Catalysed by GMP reductase: DVA86_12455.
- dGTP => Deoxyguanosine. dGTP + H2O <=> Deoxyguanosine + Triphosphate (R01856, EC 3.1.5.1). Catalysed by dGTPase: DVA86_21055.
- dGMP => Deoxyguanosine. dGMP + H2O <=> Deoxyguanosine + Orthophosphate (R01968, EC 3.1.3.5). Catalysed by 5'-nucleotidase: DVA86_02915, DVA86_34020; 5'-nucleotidase: DVA86_18330.
- Deoxyguanosine <=> Guanine. Deoxyguanosine + Orthophosphate <=> Guanine + 2-Deoxy-D-ribose 1-phosphate (R01969, EC 2.4.2.1). Catalysed by purine-nucleoside phosphorylase: DVA86_15585.
- Guanine => GMP. GMP + Diphosphate <=> Guanine + 5-Phospho-alpha-D-ribose 1-diphosphate (R01229, EC 2.4.2.8). Catalysed by hypoxanthine phosphoribosyltransferase: hpt.
- dGMP <=> dGDP. ATP + dGMP <=> ADP + dGDP (R02090, EC 2.7.4.8). Catalysed by guanylate kinase: DVA86_06825.
- Cytosine => Uracil. Cytosine + H2O <=> Uracil + Ammonia (R00974, EC 3.5.4.1). Catalysed by cytosine/creatinine deaminase: DVA86_05210.
- Uracil => UMP. UMP + Diphosphate <=> Uracil + 5-Phospho-alpha-D-ribose 1-diphosphate (R00966, EC 2.4.2.9). Catalysed by uracil phosphoribosyltransferase: DVA86_31335; pyrimidine operon attenuation protein / uracil phosphoribosyltransferase: DVA86_06780.
- UMP => Uridine. UMP + H2O <=> Uridine + Orthophosphate (R00963, EC 3.1.3.5). Catalysed by 5'-nucleotidase: DVA86_02915, DVA86_34020; 5'-nucleotidase: DVA86_18330.
- Uridine => UMP. ATP + Uridine <=> ADP + UMP (R00964, EC 2.7.1.48). Catalysed by uridine kinase: DVA86_33140.
- Uridine => UMP. GTP + Uridine <=> GDP + UMP (R00968, EC 2.7.1.48). Catalysed by uridine kinase: DVA86_33140.
- CMP => Cytidine. CMP + H2O <=> Cytidine + Orthophosphate (R00511, EC 3.1.3.5). Catalysed by 5'-nucleotidase: DVA86_02915, DVA86_34020; 5'-nucleotidase: DVA86_18330.
- Cytidine => CMP. ATP + Cytidine <=> ADP + CMP (R00513, EC 2.7.1.48). Catalysed by uridine kinase: DVA86_33140.
- CMP <=> CDP. ATP + CMP <=> ADP + CDP (R00512, EC 2.7.4.25). Catalysed by CMP/dCMP kinase: DVA86_25670.
- Cytidine => CMP. GTP + Cytidine <=> GDP + CMP (R00517, EC 2.7.1.48). Catalysed by uridine kinase: DVA86_33140.
- Cytidine => Uridine. Cytidine + H2O <=> Uridine + Ammonia (R01878, EC 3.5.4.5). Catalysed by cytidine deaminase: DVA86_02970, DVA86_28495.
- dUMP => dUDP. ATP + dUMP <=> ADP + dUDP (R02098, EC 2.7.4.9). Catalysed by dTMP kinase: DVA86_14280.
- dUMP => Deoxyuridine. dUMP + H2O <=> Deoxyuridine + Orthophosphate (R02102, EC 3.1.3.5). Catalysed by 5'-nucleotidase: DVA86_02915, DVA86_34020; 5'-nucleotidase: DVA86_18330.
- Deoxyuridine => dUMP. ATP + Deoxyuridine <=> ADP + dUMP (R02099, EC 2.7.1.21). Catalysed by thymidine kinase: DVA86_12865.
- dCMP => Deoxycytidine. dCMP + H2O <=> Deoxycytidine + Orthophosphate (R01664, EC 3.1.3.5). Catalysed by 5'-nucleotidase: DVA86_02915, DVA86_34020; 5'-nucleotidase: DVA86_18330.
- dCMP <=> dCDP. ATP + dCMP <=> ADP + dCDP (R01665, EC 2.7.4.25). Catalysed by CMP/dCMP kinase: DVA86_25670.
- Deoxycytidine => Deoxyuridine. Deoxycytidine + H2O <=> Deoxyuridine + Ammonia (R02485, EC 3.5.4.5). Catalysed by cytidine deaminase: DVA86_02970, DVA86_28495.
- dCTP => dUTP. dCTP + H2O <=> dUTP + Ammonia (R02325, EC 3.5.4.13). Catalysed by dCTP deaminase: DVA86_03025.
- dTMP => Thymidine. dTMP + H2O <=> Thymidine + Orthophosphate (R01569, EC 3.1.3.5). Catalysed by 5'-nucleotidase: DVA86_02915, DVA86_34020; 5'-nucleotidase: DVA86_18330.
- Thymidine => dTMP. ATP + Thymidine <=> ADP + dTMP (R01567, EC 2.7.1.21). Catalysed by thymidine kinase: DVA86_12865.
- Thymidine <=> Thymine. Thymidine + Orthophosphate <=> Thymine + 2-Deoxy-D-ribose 1-phosphate (R01570, EC 2.4.2.4). Catalysed by thymidine phosphorylase: DVA86_28490.
- dTTP => dTMP. dTTP + H2O <=> dTMP + Diphosphate (R11323, EC 3.6.1.-). Catalysed by nucleoside triphosphate pyrophosphatase: DVA86_15545.
- Adenosine <=> AMP. ATP + Adenosine <=> ADP + AMP (R00185, EC 2.7.1.20). Catalysed by adenosine kinase: DVA86_09115.
- Adenosine <=> Adenine. Adenosine + Orthophosphate <=> Adenine + alpha-D-Ribose 1-phosphate (R01561, EC 2.4.2.1). Catalysed by purine-nucleoside phosphorylase: DVA86_15585; purine-nucleoside/S-methyl-5'-thioadenosine phosphorylase / adenosine deaminase: pgeF.
- Xanthine => Xanthosine 5'-phosphate. Xanthosine 5'-phosphate + Diphosphate <=> Xanthine + 5-Phospho-alpha-D-ribose 1-diphosphate (R02142, EC 2.4.2.8). Catalysed by hypoxanthine phosphoribosyltransferase: hpt.
- Xanthosine 5'-phosphate => Xanthosine. Xanthosine 5'-phosphate + H2O <=> Xanthosine + Orthophosphate (R02719, EC 3.1.3.5). Catalysed by 5'-nucleotidase: DVA86_02915, DVA86_34020; 5'-nucleotidase: DVA86_18330.
- Xanthosine <=> Xanthine. Xanthosine + Orthophosphate <=> Xanthine + alpha-D-Ribose 1-phosphate (R02297, EC 2.4.2.1). Catalysed by purine-nucleoside phosphorylase: DVA86_15585.
- UTP => UMP. UTP + H2O <=> UMP + Diphosphate (R00662, EC 3.6.1.-). Catalysed by nucleoside triphosphate pyrophosphatase: DVA86_15545.
- CTP => CMP. CTP + H2O <=> CMP + Diphosphate (R00515, EC 3.6.1.-). Catalysed by nucleoside triphosphate pyrophosphatase: DVA86_15545.
- XTP => Xanthosine 5'-phosphate. XTP + H2O <=> Xanthosine 5'-phosphate + Diphosphate (R02720, EC 3.6.1.66). Catalysed by XTP/dITP diphosphohydrolase: rdgB (DVA86_18415).
- dIDP <=> dITP. ATP + dIDP <=> ADP + dITP (R03530, EC 2.7.4.6). Catalysed by nucleoside-diphosphate kinase: DVA86_17455.
- dITP => 2'-Deoxyinosine 5'-phosphate. dITP + H2O <=> 2'-Deoxyinosine 5'-phosphate + Diphosphate (R03531, EC 3.6.1.66). Catalysed by XTP/dITP diphosphohydrolase: rdgB.
- 2'-Deoxyinosine 5'-phosphate => Deoxyinosine. 2'-Deoxyinosine 5'-phosphate + H2O <=> Deoxyinosine + Orthophosphate (R12958, EC 3.1.3.5). Catalysed by 5'-nucleotidase: DVA86_02915, DVA86_34020; 5'-nucleotidase: DVA86_18330.
- Deoxyinosine <=> Hypoxanthine. Deoxyinosine + Orthophosphate <=> Hypoxanthine + 2-Deoxy-D-ribose 1-phosphate (R02748, EC 2.4.2.1). Catalysed by purine-nucleoside phosphorylase: DVA86_15585.
- IDP <=> ITP. ATP + IDP <=> ADP + ITP (R00722, EC 2.7.4.6). Catalysed by nucleoside-diphosphate kinase: DVA86_17455.
- dAMP <=> dADP. ATP + dAMP <=> ADP + dADP (R01547, EC 2.7.4.3). Catalysed by adenylate kinase: DVA86_04900.
- dAMP => Deoxyadenosine. dAMP + H2O <=> Deoxyadenosine + Orthophosphate (R02088, EC 3.1.3.5). Catalysed by 5'-nucleotidase: DVA86_02915, DVA86_34020; 5'-nucleotidase: DVA86_18330.
- Deoxyadenosine => Deoxyinosine. Deoxyadenosine + H2O <=> Deoxyinosine + Ammonia (R02556, EC 3.5.4.4). Catalysed by adenosine deaminase: DVA86_05160, DVA86_28425.
- Deoxyadenosine <=> Adenine. Deoxyadenosine + Orthophosphate <=> Adenine + 2-Deoxy-D-ribose 1-phosphate (R02557, EC 2.4.2.1). Catalysed by purine-nucleoside phosphorylase: DVA86_15585.

Name of this pathway: Nucleotide metabolism - Streptomyces armeniacus
KEGG pathway sarm01232
Class: Pathway map

Modules complete in this genome
- Adenine ribonucleotide biosynthesis, IMP => ADP,ATP (M00049)
- Guanine ribonucleotide biosynthesis, IMP => GDP,GTP (M00050)
- Pyrimidine ribonucleotide biosynthesis, UMP => UDP/UTP,CDP/CTP (M00052)
- Deoxyribonucleotide biosynthesis, ADP/GDP/CDP/UDP => dATP/dGTP/dCTP/dUTP (M00053)
- Pyrimidine deoxyribonucleotide biosynthesis, UDP => dTTP (M00938)
- Adenine ribonucleotide degradation, AMP => Urate (M00958)
